# Exopolysaccharide biosynthesis - Palleronia sp. THAF1
KEGG pathway maru00543
Organism: Palleronia sp. THAF1 (Prokaryotes > Bacteria > Alphaproteobacteria > Palleronia)
Genes are placed on KEGG's reference pathway by orthology. The organism may not use every step.
Class: Metabolism > Glycan biosynthesis and metabolism

Genes:
* pimB2 (FIU81_16860): GDP-mannose-dependent alpha-(1-6)-phosphatidylinositol monomannoside mannosyltransferase [K16703; EC 2.4.-.-]
* cysE (FIU81_06250): Serine acetyltransferase [K00640; EC 2.3.1.30]
* pglC (FIU81_16915): Undecaprenyl phosphate N,N'-diacetylbacillosamine 1-phosphate transferase [K16566]
* epsH3 (FIU81_16910): Putative glycosyltransferase EpsH [K16555; EC 2.4.-.-]
* epsH2 (FIU81_16905): Putative glycosyltransferase EpsH [K16564; EC 2.4.-.-]
